One subsystem of Phenylobacterium-zucineum (paromita98/RECONSTRUCTION-OF-GENOME-SCALE-METABOLIC-MODEL), a genome-scale metabolic model of Phenylobacterium zucineum: 6 reactions.

1. N-acetyl-D-glucosamine 2-epimerase, EC 5.1.3.8
   N-Acetyl-D-glucosamine ⇌ N-Acetyl-D-mannosamine  (cytosol)

2. N-Acetylneuraminate pyruvate-lyase (N-acetyl-D-mannosamine-forming), EC 4.1.3.3
   Neu5Ac ⇌ Pyruvate + N-Acetyl-D-mannosamine  (cytosol)

3. N-Acetylneuraminate pyruvate-lyase (N-acetyl-D-mannosamine-forming), EC 4.1.3.3
   5-acetamido-3,5-dideoxy-D-glycero-alpha-D-galacto-non-2-ulopyranosonate ⇌ Pyruvate + N-Acetyl-D-mannosamine  (cytosol)

4. N-Acetylneuraminate pyruvate-lyase (N-acetyl-D-mannosamine-forming), EC 4.1.3.3
   5-acetamido-3,5-dideoxy-D-glycero-beta-D-galacto-non-2-ulopyranosonate ⇌ Pyruvate + N-Acetyl-D-mannosamine  (cytosol)

5. N-acetyl-D-glucosamine 2-epimerase, EC 5.1.3.8
   N-Acetyl-beta-D-glucosamine ⇌ N-Acetyl-D-mannosamine  (cytosol)

6. N-Acyl-D-glucosamine 2-epimerase, EC 5.1.3.8
   N-Acyl-D-glucosamine ⇌ N-Acyl-D-mannosamine  (cytosol)

Subsystem: N-acetylneuraminate and N-acetylmannosamine degradation II